D-Alanine metabolism in Mycobacterium avium (strain 104)
Subsystem of Path2Models BMID000000140977, a genome-scale metabolic model of Mycobacterium avium (strain 104). It holds 2 reactions and 4 genes.
The model assigns no subsystems; reactions are grouped by the KEGG pathway of their KEGG reaction, so a group may be only a fragment of its pathway. Arrows are two-way because the pipeline did not curate directions.

1. D-alanine:D-alanine ligase (ADP-forming) (MNXR614_i), EC 6.3.2.4
   H(+) + D-alanyl-D-alanine + ADP + phosphate <=> 2 D-alanine zwitterion + ATP  (intracellular)
   Genes: MAV_3830 or MetaCyc_GH3Y_3831_MONOMER
   KEGG R01150

2. alanine racemase (MNXR626_i), EC 5.1.1.1
   D-alanine zwitterion <=> L-alanine zwitterion  (intracellular)
   Genes: MAV_4372 or MetaCyc_GH3Y_4372_MONOMER
   KEGG R00401